GCA_013393365.1 (dienerlab/2026_strain_course): 1,2-propanediol biosynthesis from lactate (engineered)
Organism: an organism or community that the file does not name
3 reactions and 3 genes.

1. Propane-1,2-diol:NAD+ 1-oxidoreductase (rxn01879_c0), EC 1.1.1.21
   NADP + 1,2-Propanediol <-> H+ + NADPH + Lactaldehyde  (cytosol)
   Genes: AP022321_1_1651 or AP022321_1_1654

2. propanal:NAD+ oxidoreductase (CoA-acylating) (rxn09944_c0), EC 1.2.1.87
   NAD + CoA + Propanal <-> H+ + NADH + Propionyl-CoA  (cytosol)
   Genes: AP022321_1_1584

3. Propane-1,2-diol:NAD+ 1-oxidoreductase (rxn15345_c0), EC 1.1.1.21
   NADP + (2S)-propane-1,2-diol <-> H+ + NADPH + L-Lactaldehyde  (cytosol)
   Genes: AP022321_1_1651 or AP022321_1_1654

Genes: AP022321_1_1651, AP022321_1_1654, AP022321_1_1584